Respiration in Helicobacter pylori J99
Subsystem of AGORA2 Helicobacter pylori J99, a genome-scale metabolic model of Helicobacter pylori J99, version 2.01. It holds 7 reactions and 7 genes.
Reactions are grouped by the subsystem they have in other AGORA2 strains.

reaction | equation | compartment | EC | gene rule | PMID
ATPS4pp: ATP synthase (four protons for one ATP), periplasmatic | ADP [cytoplasm] + 4 H+ [periplasm] + phosphate [cytoplasm] -> ATP [cytoplasm] + H2O [cytoplasm] + 3 H+ [cytoplasm] | several | - | - | -
CYO1b: cytochrome-c oxidase (2 protons) | 2 Ferrocytochrome C + 2 H+ + 0.5 O2 -> 2 Ferricytochrome c + H2O | cytoplasm | 1.9.3.1 | YH61_RS04190 or YH61_RS04195 or YH61_RS04200 or YH61_RS04205 | -
CYOmqpp: Cytochrome oxidase, proton pump (Menaquinol), periplasmatic | 4 H+ [cytoplasm] + Menaquinol 8 [cytoplasm] + 0.5 O2 [cytoplasm] -> H2O [cytoplasm] + 4 H+ [periplasm] + Menaquinone 8 [cytoplasm] | several | - | - | -
FE2DH: Fe2 NAD oxidoreductase | 2 Fe2+ + H+ + NAD+ <-> 2 Fe3+ + NADH | cytoplasm | - | YH61_RS03710 | -
FLVRx: flavin reductase (NAD) | H+ + NADH + Riboflavin -> NAD+ + Reduced riboflavin | cytoplasm | 1.5.1.36, 1.5.1.41 | YH61_RS02170 | -
NADH6pp: NADH dehydrogenase (ubiquinone-8 & 3.5 protons), periplasmatic | 4.5 H+ [cytoplasm] + NADH [cytoplasm] + Ubiquinone-8 [cytoplasm] -> 3.5 H+ [periplasm] + NAD+ [cytoplasm] + Ubiquinol-8 [cytoplasm] | several | - | - | -
SNG3PQOR: sn-glycerol 3-phosphate:quinone oxidoreductase | Glycerol 3-phosphate + Chinone <-> Dihydroxyacetone phosphate + Hydroquinone | cytoplasm | - | WP_046655479.1 | -